Pentose phosphate pathway in Paenibacillus mucilaginosus K02
Subsystem of Path2Models BMID000000142452, a genome-scale metabolic model of Paenibacillus mucilaginosus K02. It holds 27 reactions and 35 genes.
The model assigns no subsystems; reactions are grouped by the KEGG pathway of their KEGG reaction, so a group may be only a fragment of its pathway. Arrows are two-way because the pipeline did not curate directions.

1. D-fructose-1,6-bisphosphate D-glyceraldehyde-3-phosphate-lyase (glycerone-phosphate-forming), EC 4.1.2.13
   D-fructofuranose 1,6-bisphosphate(4-) <=> D-glyceraldehyde 3-phosphate + glycerone phosphate  (intracellular)
   Genes: B2K_29180 or B2K_36220

2. 2-dehydro-3-deoxy-D-gluconate-6-phosphate D-glyceraldehyde-3-phosphate-lyase, EC 4.1.2.-, 4.1.2.14
   pyruvate + D-glyceraldehyde 3-phosphate <=> 2-dehydro-3-deoxy-6-phosphonato-D-gluconate(3-)  (intracellular)
   Genes: B2K_02570 or B2K_09340 or B2K_21700

3. ATP:2-dehydro-3-deoxy-D-gluconate 6-phosphotransferase, EC 2.7.1.45
   H(+) + 2-dehydro-3-deoxy-6-phosphonato-D-gluconate(3-) + ADP <=> ATP + 2-dehydro-3-deoxy-D-gluconate  (intracellular)
   Genes: B2K_02565

4. 2-deoxy-D-ribose-5-phosphate acetaldehyde-lyase (D-glyceraldehyde-3-phosphate-forming), EC 4.1.2.4
   D-glyceraldehyde 3-phosphate + acetaldehyde <=> 2-deoxy-D-ribofuranose 5-phosphate(2-)  (intracellular)
   Genes: B2K_24355

5. R02750, EC 2.7.1.15
   H(+) + 2-deoxy-D-ribofuranose 5-phosphate(2-) + ADP <=> ATP + Deoxyribose  (intracellular)
   Genes: B2K_06855 or B2K_10720

6. 2-deoxy-D-ribose 1-phosphate 1,5-phosphomutase, EC 5.4.2.7
   2-deoxy-alpha-D-ribose 1-phosphate(2-) <=> 2-deoxy-D-ribofuranose 5-phosphate(2-)  (intracellular)
   Genes: B2K_24340

7. Sedoheptulose-7-phosphate:D-glyceraldehyde-3-phosphate glycolaldehyde transferase, EC 2.2.1.1
   sedoheptulose 7-phosphate(2-) + D-glyceraldehyde 3-phosphate <=> D-xylulose 5-phosphate(2-) + D-ribose 5-phosphate  (intracellular)
   Genes: B2K_02985 or B2K_17340 or B2K_17345 or B2K_21735 or B2K_21740 or B2K_28930

8. ATP:D-ribose-5-phosphate diphosphotransferase, EC 2.7.6.1
   H(+) + AMP + 5-phosphoribosyl diphosphate <=> ATP + D-ribose 5-phosphate  (intracellular)
   Genes: B2K_00935 or B2K_22960

9. D-Ribose 1,5-phosphomutase, EC 5.4.2.2, 5.4.2.7
   alpha-D-ribose 1-phosphate(2-) <=> D-ribose 5-phosphate  (intracellular)
   Genes: B2K_24340 or B2K_00385

10. ATP:D-ribose 5-phosphotransferase, EC 2.7.1.15
   H(+) + ADP + D-ribose 5-phosphate <=> ATP + beta-D-ribose  (intracellular)
   Genes: B2K_06855 or B2K_10720

11. D-ribose-5-phosphate aldose-ketose-isomerase, EC 5.3.1.20, 5.3.1.6
   D-ribulose 5-phosphate(2-) <=> D-ribose 5-phosphate  (intracellular)
   Genes: B2K_00180

12. D-Ribulose-5-phosphate 3-epimerase, EC 5.1.3.1
   D-xylulose 5-phosphate(2-) <=> D-ribulose 5-phosphate(2-)  (intracellular)
   Genes: B2K_27100

13. 6-phospho-D-gluconate:NADP+ 2-oxidoreductase (decarboxylating), EC 1.1.1.-, 1.1.1.44
   CO(2) + D-ribulose 5-phosphate(2-) + NADPH <=> 6-phosphonatooxy-D-gluconate + NADP(+)  (intracellular)
   Genes: B2K_03665 or B2K_27450

14. 6-Phospho-D-glucono-1,5-lactone lactonohydrolase, EC 3.1.1.31
   H2O + 6-O-phosphono-D-glucono-1,5-lactone <=> H(+) + 6-phosphonatooxy-D-gluconate  (intracellular)
   Genes: B2K_02630 or B2K_34015

15. ATP:D-Gluconate 6-phosphotransferase, EC 2.7.1.12
   H(+) + 6-phosphonatooxy-D-gluconate + ADP <=> ATP + D-gluconate  (intracellular)
   Genes: B2K_03670

16. D-gluconate:NADP+ 2-oxidoreductase, EC 1.1.1.215
   H(+) + 2-dehydro-D-gluconate + NADPH <=> D-gluconate + NADP(+)  (intracellular)
   Genes: B2K_16840

17. D-Gluconate:(acceptor) 2-oxidoreductase, EC 1.1.99.3
   H(+) + D-gluconate + FAD <=> H(+) + FADH2 + 2-dehydro-D-gluconate  (intracellular)
   Genes: B2K_16840

18. D-glucose-6-phosphate:NADP+ 1-oxidoreductase, EC 1.1.1.49
   H(+) + 6-O-phosphono-D-glucono-1,5-lactone + NADPH <=> NADP(+) + beta-D-glucose 6-phosphate(2-)  (intracellular)
   Genes: B2K_04870

19. alpha-D-Glucose 6-phosphate ketol-isomerase, EC 5.1.3.15, 5.3.1.9
   alpha-D-glucose 6-phosphate(2-) <=> beta-D-glucose 6-phosphate(2-)  (intracellular)
   Genes: B2K_03000

20. D-arabino-hex-3-ulose-6-phosphate formaldehyde-lyase (D-ribulose-5-phosphate-forming), EC 4.1.2.-, 4.1.2.43
   D-ribulose 5-phosphate(2-) + formaldehyde <=> D-arabino-hex-3-ulose 6-phosphate(2-)  (intracellular)
   Genes: B2K_37330

21. D-arabino-hex-3-ulose-6-phosphate isomerase, EC 5.3.1.27
   beta-D-fructofuranose 6-phosphate(2-) <=> D-arabino-hex-3-ulose 6-phosphate(2-)  (intracellular)
   Genes: B2K_37325

22. D-Fructose 6-phosphate:D-glyceraldehyde-3-phosphate glycolaldehyde transferase, EC 2.2.1.1
   D-xylulose 5-phosphate(2-) + D-erythrose 4-phosphate(2-) <=> D-glyceraldehyde 3-phosphate + beta-D-fructofuranose 6-phosphate(2-)  (intracellular)
   Genes: B2K_02985 or B2K_17340 or B2K_17345 or B2K_21735 or B2K_21740 or B2K_28930

23. sedoheptulose-7-phosphate:D-glyceraldehyde-3-phosphate glyceronetransferase, EC 2.2.1.2
   D-erythrose 4-phosphate(2-) + beta-D-fructofuranose 6-phosphate(2-) <=> sedoheptulose 7-phosphate(2-) + D-glyceraldehyde 3-phosphate  (intracellular)
   Genes: B2K_09725 or B2K_28925

24. ATP:D-fructose-6-phosphate 1-phosphotransferase, EC 2.7.1.11
   H(+) + D-fructofuranose 1,6-bisphosphate(4-) + ADP <=> ATP + beta-D-fructofuranose 6-phosphate(2-)  (intracellular)
   Genes: B2K_09650 or B2K_04720

25. D-Fructose-1,6-bisphosphate 1-phosphohydrolase, EC 3.1.3.11
   H2O + D-fructofuranose 1,6-bisphosphate(4-) <=> beta-D-fructofuranose 6-phosphate(2-) + phosphate  (intracellular)
   Genes: B2K_04720 or B2K_09650

26. alpha-D-Glucose 6-phosphate ketol-isomerase, EC 5.3.1.9
   beta-D-fructofuranose 6-phosphate(2-) <=> alpha-D-glucose 6-phosphate(2-)  (intracellular)
   Genes: B2K_03000

27. ADP:D-fructose-6-phosphate 1-phosphotransferase, EC 2.7.1.146
   H(+) + AMP + D-fructofuranose 1,6-bisphosphate(4-) <=> ADP + beta-D-fructofuranose 6-phosphate(2-)  (intracellular)
   Genes: B2K_04720 or B2K_09650

Genes: B2K_29180, B2K_36220, B2K_09650, B2K_04720, B2K_03000, B2K_02570, B2K_09340, B2K_21700, B2K_06855, B2K_10720, B2K_24340, B2K_24355, B2K_00935, B2K_22960, B2K_00385, B2K_02985, B2K_17340, B2K_17345, B2K_21735, B2K_21740, B2K_28930, B2K_00180, B2K_27100, B2K_03665, B2K_27450, B2K_02630, B2K_34015, B2K_04870, B2K_02565, B2K_03670, B2K_09725, B2K_28925, B2K_16840, B2K_37330, B2K_37325